One subsystem of AGORA2 Staphylococcus epidermidis NIHLM049, a genome-scale metabolic model of Staphylococcus epidermidis NIHLM049, version 2.01: 120 reactions and 13 genes.

reaction | equation | compartment | EC | gene rule | PMID
2-methylpropionyl-ACPmalonyl-[acyl-carrier-protein] C-acyltransferase (decarboxylating) | 2-methylpropionyl-ACP,isobutyryl-ACP + H+ + Malonyl-[acyl-carrier protein] -> 4-methyl-3-oxo-pentanoyl-ACP + acyl carrier protein + CO2 | cytosol | 2.3.1.41 | HMPREF9987_RS07325 and HMPREF9987_RS07320 | -
4-methyl-3-oxo-pentanoyl-ACPNADP+ oxidoreductase | 4-methyl-3-oxo-pentanoyl-ACP + H+ + NADPH <-> 4-methyl-3-hydroxy-pentanoyl-ACP + NADP+ | cytosol | 1.1.1.100 | HMPREF9987_RS09035 or HMPREF9987_RS05915 | -
3-methylbutanoyl-ACPmalonyl-[acyl-carrier-protein] C-acyltransferase (decarboxylating) | 3-methylbutanoyl-ACP,isovaleryl-ACP + H+ + Malonyl-[acyl-carrier protein] -> 5-methyl-3-oxo-hexanoyl-ACP + acyl carrier protein + CO2 | cytosol | 2.3.1.41 | HMPREF9987_RS07325 and HMPREF9987_RS07320 | -
5-methyl-3-oxo-hexanoyl-ACPNADP+ oxidoreductase | 5-methyl-3-oxo-hexanoyl-ACP + H+ + NADPH <-> 5-methyl-3-hydroxy-hexanoyl-ACP + NADP+ | cytosol | 1.1.1.100 | HMPREF9987_RS09035 or HMPREF9987_RS05915 | -
5-methyl-3-hydroxy-hexanoyl-ACP hydro-lyase | 5-methyl-3-hydroxy-hexanoyl-ACP -> 5-methyl-trans-hex-2-enoyl-ACP + H2O | cytosol | 4.2.1.59 | - | -
5-methyl-trans-hex-2-enoyl-ACPNAD+ oxidoreductase (A-specific) | 5-methyl-trans-hex-2-enoyl-ACP + H+ + NADH -> 5-methyl-hexanoyl-ACP + NAD+ | cytosol | 1.3.1.9 | HMPREF9987_RS07175 | -
5-methyl-hexanoyl-ACPmalonyl-[acyl-carrier-protein] C-acyltransferase (decarboxylating) | 5-methyl-hexanoyl-ACP + H+ + Malonyl-[acyl-carrier protein] -> 7-methyl-3-oxo-octanoyl-ACP + acyl carrier protein + CO2 | cytosol | 2.3.1.41 | HMPREF9987_RS07325 and HMPREF9987_RS07320 | -
7-methyl-3-oxo-octanoyl-ACPNADP+ oxidoreductase | 7-methyl-3-oxo-octanoyl-ACP + H+ + NADPH <-> 7-methyl-3-hydroxy-octanoyl-ACP + NADP+ | cytosol | 1.1.1.100 | HMPREF9987_RS09035 or HMPREF9987_RS05915 | -
7-methyl-3-hydroxy-octanoyl-ACP hydro-lyase | 7-methyl-3-hydroxy-octanoyl-ACP -> 7-methyl-trans-oct-2-enoyl-ACP + H2O | cytosol | 4.2.1.59 | - | -
7-methyl-trans-oct-2-enoyl-ACPNAD+ oxidoreductase (A-specific) | 7-methyl-trans-oct-2-enoyl-ACP + H+ + NADH -> 7-methyl-octanoyl-ACP + NAD+ | cytosol | 1.3.1.9 | HMPREF9987_RS07175 | -
7-methyl-octanoyl-ACPmalonyl-[acyl-carrier-protein] C-acyltransferase (decarboxylating) | 7-methyl-octanoyl-ACP + H+ + Malonyl-[acyl-carrier protein] -> 9-methyl-3-oxo-decanoyl-ACP + acyl carrier protein + CO2 | cytosol | 2.3.1.41 | HMPREF9987_RS07325 and HMPREF9987_RS07320 | -
9-methyl-3-oxo-decanoyl-ACPNADP+ oxidoreductase | 9-methyl-3-oxo-decanoyl-ACP + H+ + NADPH <-> 9-methyl-3-hydroxy-decanoyl-ACP + NADP+ | cytosol | 1.1.1.100 | HMPREF9987_RS05915 or HMPREF9987_RS09035 | -
9-methyl-3-hydroxy-decanoyl-ACP hydro-lyase | 9-methyl-3-hydroxy-decanoyl-ACP -> 9-methyl-trans-dec-2-enoyl-ACP + H2O | cytosol | 4.2.1.59 | - | -
9-methyl-trans-dec-2-enoyl-ACPNAD+ oxidoreductase (A-specific) | 9-methyl-trans-dec-2-enoyl-ACP + H+ + NADH -> 9-methyl-decanoyl-ACP + NAD+ | cytosol | 1.3.1.9 | HMPREF9987_RS07175 | -
9-methyl-decanoyl-ACPmalonyl-[acyl-carrier-protein] C-acyltransferase (decarboxylating) | 9-methyl-decanoyl-ACP + H+ + Malonyl-[acyl-carrier protein] -> 11-methyl-3-oxo-dodecanoyl-ACP + acyl carrier protein + CO2 | cytosol | 2.3.1.41 | HMPREF9987_RS07320 and HMPREF9987_RS07325 | -
11-methyl-3-oxo-dodecanoyl-ACPNADP+ oxidoreductase | 11-methyl-3-oxo-dodecanoyl-ACP + H+ + NADPH <-> 11-methyl-3-hydroxy-dodecanoyl-ACP + NADP+ | cytosol | 1.1.1.100 | HMPREF9987_RS05915 or HMPREF9987_RS09035 | -
11-methyl-3-hydroxy-dodecanoyl-ACP hydro-lyase | 11-methyl-3-hydroxy-dodecanoyl-ACP -> 11-methyl-trans-dodec-2-enoyl-ACP + H2O | cytosol | 4.2.1.59 | - | -
11-methyl-trans-dodec-2-enoyl-ACPNAD+ oxidoreductase (A-specific) | 11-methyl-trans-dodec-2-enoyl-ACP + H+ + NADH -> 11-methyl-dodecanoyl-ACP + NAD+ | cytosol | 1.3.1.9 | HMPREF9987_RS07175 | -
11-methyl-dodecanoyl-ACPmalonyl-[acyl-carrier-protein] C-acyltransferase (decarboxylating) | 11-methyl-dodecanoyl-ACP + H+ + Malonyl-[acyl-carrier protein] -> 13-methyl-3-oxo-tetra-decanoyl-ACP + acyl carrier protein + CO2 | cytosol | 2.3.1.41 | HMPREF9987_RS07320 and HMPREF9987_RS07325 | -
13-methyl-3-oxo-tetra-decanoyl-ACPNADP+ oxidoreductase | 13-methyl-3-oxo-tetra-decanoyl-ACP + H+ + NADPH <-> 13-methyl-3-hydroxy-tetra-decanoyl-ACP + NADP+ | cytosol | 1.1.1.100 | HMPREF9987_RS05915 or HMPREF9987_RS09035 | -
13-methyl-3-hydroxy-tetra-decanoyl-ACP hydro-lyase | 13-methyl-3-hydroxy-tetra-decanoyl-ACP -> 13-methyl-trans-tetra-dec-2-enoyl-ACP + H2O | cytosol | 4.2.1.59 | - | -
13-methyl-trans-tetra-dec-2-enoyl-ACPNAD+ oxidoreductase (A-specific) | 13-methyl-trans-tetra-dec-2-enoyl-ACP + H+ + NADH -> 13-methyl-tetra-decanoyl-ACP + NAD+ | cytosol | 1.3.1.9 | HMPREF9987_RS07175 | -
13-methyl-tetra-decanoyl-ACPmalonyl-[acyl-carrier-protein] C-acyltransferase (decarboxylating) | 13-methyl-tetra-decanoyl-ACP + H+ + Malonyl-[acyl-carrier protein] -> 15-methyl-3-oxo-hexa-decanoyl-ACP + acyl carrier protein + CO2 | cytosol | 2.3.1.41 | HMPREF9987_RS07325 and HMPREF9987_RS07320 | -
15-methyl-3-oxo-hexa-decanoyl-ACPNADP+ oxidoreductase | 15-methyl-3-oxo-hexa-decanoyl-ACP + H+ + NADPH <-> 15-methyl-3-hydroxy-hexa-decanoyl-ACP + NADP+ | cytosol | 1.1.1.100 | HMPREF9987_RS05915 or HMPREF9987_RS09035 | -
15-methyl-3-hydroxy-hexa-decanoyl-ACP hydro-lyase | 15-methyl-3-hydroxy-hexa-decanoyl-ACP -> 15-methyl-trans-hexa-dec-2-enoyl-ACP + H2O | cytosol | 4.2.1.59 | - | -
15-methyl-trans-hexa-dec-2-enoyl-ACPNAD+ oxidoreductase (A-specific) | 15-methyl-trans-hexa-dec-2-enoyl-ACP + H+ + NADH -> 15-methyl-hexa-decanoyl-ACP + NAD+ | cytosol | 1.3.1.9 | HMPREF9987_RS07175 | -
4-methyl-3-oxo-hexanoyl-ACPmalonyl-[acyl-carrier-protein] C-acyltransferase (decarboxylating) | 2-methylbutanoyl-ACP,2-methylbutyryl-ACP + H+ + Malonyl-[acyl-carrier protein] -> 4-methyl-3-oxo-hexanoyl-ACP + acyl carrier protein + CO2 | cytosol | 2.3.1.41 | HMPREF9987_RS07325 and HMPREF9987_RS07320 | -
4-methyl-3-oxo-hexanoyl-ACPNADP+ oxidoreductase | 4-methyl-3-oxo-hexanoyl-ACP + H+ + NADPH <-> 4-methyl-3-hydroxy-hexanoyl-ACP + NADP+ | cytosol | 1.1.1.100 | HMPREF9987_RS05915 or HMPREF9987_RS09035 | -
4-methyl-3-hydroxy-hexanoyl-ACP hydro-lyase | 4-methyl-3-hydroxy-hexanoyl-ACP -> 4-methyl-trans-hex-2-enoyl-ACP + H2O | cytosol | 4.2.1.59 | - | -
4-methyl-trans-hex-2-enoyl-ACPNAD+ oxidoreductase (A-specific) | 4-methyl-trans-hex-2-enoyl-ACP + H+ + NADH -> 4-methyl-hexanoyl-ACP + NAD+ | cytosol | 1.3.1.9 | HMPREF9987_RS07175 | -
4-methyl-hexanoyl-ACPmalonyl-[acyl-carrier-protein] C-acyltransferase (decarboxylating) | 4-methyl-hexanoyl-ACP + H+ + Malonyl-[acyl-carrier protein] -> 6-methyl-3-oxo-octanoyl-ACP + acyl carrier protein + CO2 | cytosol | 2.3.1.41 | HMPREF9987_RS07325 and HMPREF9987_RS07320 | -
6-methyl-3-oxo-octanoyl-ACPNADP+ oxidoreductase | 6-methyl-3-oxo-octanoyl-ACP + H+ + NADPH <-> 6-methyl-3-hydroxy-octanoyl-ACP + NADP+ | cytosol | 1.1.1.100 | HMPREF9987_RS09035 or HMPREF9987_RS05915 | -
6-methyl-3-hydroxy-octanoyl-ACP hydro-lyase | 6-methyl-3-hydroxy-octanoyl-ACP -> 6-methyl-trans-oct-2-enoyl-ACP + H2O | cytosol | 4.2.1.59 | - | -
6-methyl-trans-oct-2-enoyl-ACPNAD+ oxidoreductase (A-specific) | 6-methyl-trans-oct-2-enoyl-ACP + H+ + NADH -> 6-methyl-octanoyl-ACP + NAD+ | cytosol | 1.3.1.9 | HMPREF9987_RS07175 | -
6-methyl-octanoyl-ACPmalonyl-[acyl-carrier-protein] C-acyltransferase (decarboxylating) | 6-methyl-octanoyl-ACP + H+ + Malonyl-[acyl-carrier protein] -> 8-methyl-3-oxo-decanoyl-ACP + acyl carrier protein + CO2 | cytosol | 2.3.1.41 | HMPREF9987_RS07320 and HMPREF9987_RS07325 | -
8-methyl-3-oxo-decanoyl-ACPNADP+ oxidoreductase | 8-methyl-3-oxo-decanoyl-ACP + H+ + NADPH <-> 8-methyl-3-hydroxy-decanoyl-ACP + NADP+ | cytosol | 1.1.1.100 | HMPREF9987_RS05915 or HMPREF9987_RS09035 | -
8-methyl-3-hydroxy-decanoyl-ACP hydro-lyase | 8-methyl-3-hydroxy-decanoyl-ACP -> 8-methyl-trans-dec-2-enoyl-ACP + H2O | cytosol | 4.2.1.59 | - | -
8-methyl-trans-dec-2-enoyl-ACPNAD+ oxidoreductase (A-specific) | 8-methyl-trans-dec-2-enoyl-ACP + H+ + NADH -> 8-methyl-decanoyl-ACP + NAD+ | cytosol | 1.3.1.9 | HMPREF9987_RS07175 | -
8-methyl-decanoyl-ACPmalonyl-[acyl-carrier-protein] C-acyltransferase (decarboxylating) | 8-methyl-decanoyl-ACP + H+ + Malonyl-[acyl-carrier protein] -> 10-methyl-3-oxo-dodecanoyl-ACP + acyl carrier protein + CO2 | cytosol | 2.3.1.41 | HMPREF9987_RS07325 and HMPREF9987_RS07320 | -
10-methyl-3-oxo-dodecanoyl-ACPNADP+ oxidoreductase | 10-methyl-3-oxo-dodecanoyl-ACP + H+ + NADPH <-> 10-methyl-3-hydroxy-dodecanoyl-ACP + NADP+ | cytosol | 1.1.1.100 | HMPREF9987_RS05915 or HMPREF9987_RS09035 | -
10-methyl-3-hydroxy-dodecanoyl-ACP hydro-lyase | 10-methyl-3-hydroxy-dodecanoyl-ACP -> 10-methyl-trans-dodec-2-enoyl-ACP + H2O | cytosol | 4.2.1.59 | - | -
10-methyl-trans-dodec-2-enoyl-ACPNAD+ oxidoreductase (A-specific) | 10-methyl-trans-dodec-2-enoyl-ACP + H+ + NADH -> 10-methyl-dodecanoyl-ACP + NAD+ | cytosol | 1.3.1.9 | HMPREF9987_RS07175 | -
10-methyl-dodecanoyl-ACPmalonyl-[acyl-carrier-protein] C-acyltransferase (decarboxylating) | 10-methyl-dodecanoyl-ACP + H+ + Malonyl-[acyl-carrier protein] -> 12-methyl-3-oxo-tetra-decanoyl-ACP + acyl carrier protein + CO2 | cytosol | 2.3.1.41 | HMPREF9987_RS07320 and HMPREF9987_RS07325 | -
12-methyl-3-oxo-tetra-decanoyl-ACPNADP+ oxidoreductase | 12-methyl-3-oxo-tetra-decanoyl-ACP + H+ + NADPH <-> 12-methyl-3-hydroxy-tetra-decanoyl-ACP + NADP+ | cytosol | 1.1.1.100 | HMPREF9987_RS09035 or HMPREF9987_RS05915 | -
12-methyl-3-hydroxy-tetra-decanoyl-ACP hydro-lyase | 12-methyl-3-hydroxy-tetra-decanoyl-ACP -> 12-methyl-trans-tetra-dec-2-enoyl-ACP + H2O | cytosol | 4.2.1.59 | - | -
12-methyl-trans-tetra-dec-2-enoyl-ACPNAD+ oxidoreductase (A-specific) | 12-methyl-trans-tetra-dec-2-enoyl-ACP + H+ + NADH -> 12-methyl-tetra-decanoyl-ACP + NAD+ | cytosol | 1.3.1.9 | HMPREF9987_RS07175 | -
12-methyl-tetra-decanoyl-ACPmalonyl-[acyl-carrier-protein] C-acyltransferase (decarboxylating) | 12-methyl-tetra-decanoyl-ACP + H+ + Malonyl-[acyl-carrier protein] -> 14-methyl-3-oxo-hexa-decanoyl-ACP + acyl carrier protein + CO2 | cytosol | 2.3.1.41 | HMPREF9987_RS07325 and HMPREF9987_RS07320 | -
14-methyl-3-oxo-hexa-decanoyl-ACPNADP+ oxidoreductase | 14-methyl-3-oxo-hexa-decanoyl-ACP + H+ + NADPH <-> 14-methyl-3-hydroxy-hexa-decanoyl-ACP + NADP+ | cytosol | 1.1.1.100 | HMPREF9987_RS05915 or HMPREF9987_RS09035 | -
14-methyl-3-hydroxy-hexa-decanoyl-ACP hydro-lyase | 14-methyl-3-hydroxy-hexa-decanoyl-ACP -> 14-methyl-trans-hexa-dec-2-enoyl-ACP + H2O | cytosol | 4.2.1.59 | - | -
14-methyl-trans-hexa-dec-2-enoyl-ACPNAD+ oxidoreductase (A-specific) | 14-methyl-trans-hexa-dec-2-enoyl-ACP + H+ + NADH -> 14-methyl-hexa-decanoyl-ACP + NAD+ | cytosol | 1.3.1.9 | HMPREF9987_RS07175 | -
10-methyl-trans-undec-2-enoyl-ACPNAD+ oxidoreductase (A-specific) | 10-methyl-trans-undec-2-enoyl-ACP + H+ + NADH -> 10-methyl-undecanoyl-ACP + NAD+ | cytosol | 1.3.1.9 | HMPREF9987_RS07175 | -
10-methyl-undecanoyl-ACPmalonyl-[acyl-carrier-protein] C-acyltransferase (decarboxylating) | 10-methyl-undecanoyl-ACP + H+ + Malonyl-[acyl-carrier protein] -> 12-methyl-3-oxo-tridecanoyl-ACP + acyl carrier protein + CO2 | cytosol | 2.3.1.41 | HMPREF9987_RS07320 and HMPREF9987_RS07325 | -
12-methyl-3-oxo-tridecanoyl-ACPNADP+ oxidoreductase | 12-methyl-3-oxo-tridecanoyl-ACP + H+ + NADPH <-> 12-methyl-3-hydroxy-tridecanoyl-ACP + NADP+ | cytosol | 1.1.1.100 | HMPREF9987_RS05915 or HMPREF9987_RS09035 | -
12-methyl-trans-tridec-2-enoyl-ACPNAD+ oxidoreductase (A-specific) | 12-methyl-trans-tridec-2-enoyl-ACP + H+ + NADH -> 12-methyl-tridecanoyl-ACP + NAD+ | cytosol | 1.3.1.9 | HMPREF9987_RS07175 | -
12-methyl-tridecanoyl-ACPmalonyl-[acyl-carrier-protein] C-acyltransferase (decarboxylating) | 12-methyl-tridecanoyl-ACP + H+ + Malonyl-[acyl-carrier protein] -> 14-methyl-3-oxo-pentadecanoyl-ACP + acyl carrier protein + CO2 | cytosol | 2.3.1.41 | HMPREF9987_RS07325 and HMPREF9987_RS07320 | -
14-methyl-3-oxo-pentadecanoyl-ACPNADP+ oxidoreductase | 14-methyl-3-oxo-pentadecanoyl-ACP + H+ + NADPH <-> 14-methyl-3-hydroxy-pentadecanoyl-ACP + NADP+ | cytosol | 1.1.1.100 | HMPREF9987_RS09035 or HMPREF9987_RS05915 | -
14-methyl-trans-pentadec-2-enoyl-ACPNAD+ oxidoreductase (A-specific) | 14-methyl-trans-pentadec-2-enoyl-ACP + H+ + NADH -> 14-methyl-pentadecanoyl-ACP + NAD+ | cytosol | 1.3.1.9 | HMPREF9987_RS07175 | -
4-methyl-trans-pent-2-enoyl-ACPNAD+ oxidoreductase (A-specific) | 4-methyl-trans-pent-2-enoyl-ACP + H+ + NADH -> 4-methyl-pentanoyl-ACP + NAD+ | cytosol | 1.3.1.9 | HMPREF9987_RS07175 | -
4-methyl-pentanoyl-ACPmalonyl-[acyl-carrier-protein] C-acyltransferase (decarboxylating) | 4-methyl-pentanoyl-ACP + H+ + Malonyl-[acyl-carrier protein] -> 6-methyl-3-oxo-heptanoyl-ACP + acyl carrier protein + CO2 | cytosol | 2.3.1.41 | HMPREF9987_RS07320 and HMPREF9987_RS07325 | -
6-methyl-3-oxo-heptanoyl-ACPNADP+ oxidoreductase | 6-methyl-3-oxo-heptanoyl-ACP + H+ + NADPH <-> 6-methyl-3-hydroxy-heptanoyl-ACP + NADP+ | cytosol | 1.1.1.100 | HMPREF9987_RS09035 or HMPREF9987_RS05915 | -
6-methyl-trans-hept-2-enoyl-ACPNAD+ oxidoreductase (A-specific) | 6-methyl-trans-hept-2-enoyl-ACP + H+ + NADH -> 6-methyl-heptanoyl-ACP + NAD+ | cytosol | 1.3.1.9 | HMPREF9987_RS07175 | -
6-methyl-heptanoyl-ACPmalonyl-[acyl-carrier-protein] C-acyltransferase (decarboxylating) | 6-methyl-heptanoyl-ACP + H+ + Malonyl-[acyl-carrier protein] -> 8-methyl-3-oxo-nonanoyl-ACP + acyl carrier protein + CO2 | cytosol | 2.3.1.41 | HMPREF9987_RS07320 and HMPREF9987_RS07325 | -
8-methyl-3-oxo-nonanoyl-ACPNADP+ oxidoreductase | 8-methyl-3-oxo-nonanoyl-ACP + H+ + NADPH <-> 8-methyl-3-hydroxy-nonanoyl-ACP + NADP+ | cytosol | 1.1.1.100 | HMPREF9987_RS05915 or HMPREF9987_RS09035 | -
8-methyl-trans-non-2-enoyl-ACPNAD+ oxidoreductase (A-specific) | 8-methyl-trans-non-2-enoyl-ACP + H+ + NADH -> 8-methyl-nonanoyl-ACP + NAD+ | cytosol | 1.3.1.9 | HMPREF9987_RS07175 | -
8-methyl-nonanoyl-ACPmalonyl-[acyl-carrier-protein] C-acyltransferase (decarboxylating) | 8-methyl-nonanoyl-ACP + H+ + Malonyl-[acyl-carrier protein] -> 10-methyl-3-oxo-undecanoyl-ACP + acyl carrier protein + CO2 | cytosol | 2.3.1.41 | HMPREF9987_RS07325 and HMPREF9987_RS07320 | -
10-methyl-3-oxo-undecanoyl-ACPNADP+ oxidoreductase | 10-methyl-3-oxo-undecanoyl-ACP + H+ + NADPH <-> 10-methyl-3-hydroxy-undecanoyl-ACP + NADP+ | cytosol | 1.1.1.100 | HMPREF9987_RS09035 or HMPREF9987_RS05915 | -
3-hydroxyacyl-CoA ((R)-3-hydroxybutanoyl-CoA) | (R)-3-hydroxybutanoyl-CoA(4-) <-> crotonoyl-CoA(4-) + H2O | cytosol | 4.2.1.55 | HMPREF9987_RS00480 | -
Fatty-Acid- Coenzyme A Ligase (Tetradecanoate) | ATP + CoA + tetradecanoate (n-C14:0) -> AMP + Diphosphate + Tetradecanoyl-CoA (n-C14:0CoA) | cytosol | 6.2.1.3 | EQW00_RS10915 or HMPREF9987_RS00590 or HMPREF9987_RS08950 | -
C160 Fatty Acid Activation | ATP + CoA + Hexadecanoate (n-C16:0) -> AMP + Palmitoyl-CoA (n-C16:0CoA) + Diphosphate | cytosol | 6.2.1.3 | HMPREF9987_RS00590 or HMPREF9987_RS08950 or EQW00_RS10915 | -
Fatty-Acid- Coenzyme A Ligase (Hexadecenoate) | ATP + CoA + Hexadecenoate (n-C16:1) <-> AMP + Hexadecenoyl-CoA (n-C16:1CoA) + Diphosphate | cytosol | - | EQW00_RS10915 or HMPREF9987_RS00590 or HMPREF9987_RS08950 | -
C180 Fatty Acid Activation | ATP + CoA + octadecanoate (n-C18:0) -> AMP + Diphosphate + Stearoyl-CoA (n-C18:0CoA) | cytosol | 6.2.1.3 | EQW00_RS10915 or HMPREF9987_RS08950 or HMPREF9987_RS00590 | -
C181 Fatty Acid Activation | ATP + CoA + octadecenoate (n-C18:1) -> AMP + Octadecenoyl-CoA (n-C18:1CoA) + Diphosphate | cytosol | 6.2.1.3 | EQW00_RS10915 or HMPREF9987_RS08950 or HMPREF9987_RS00590 | -
fatty-acid--CoA ligase (ANTEISO15) | ATP + CoA + Fatty acid (Anteiso-C15:0) <-> fa4coa,Anteiso-C15:0 CoA Anteisopentadecanoyl-CoA + AMP + Diphosphate | cytosol | 6.2.1.3 | HMPREF9987_RS08950 or HMPREF9987_RS00590 or EQW00_RS10915 | -
fatty-acid--CoA ligase (ANTEISO17) | ATP + CoA + Fatty acid (Anteiso-C17:0) <-> fa12coa,Anteiso-C17:0 CoA Anteisoheptadecanoyl-CoA + AMP + Diphosphate | cytosol | 6.2.1.3 | EQW00_RS10915 or HMPREF9987_RS00590 or HMPREF9987_RS08950 | -
fatty-acid--CoA ligase (ISO14) | ATP + CoA + Fatty acid (Iso-C14:0) <-> AMP + fa1coa,Iso-C14:0 CoA Isotetradecanoyl-CoA + Diphosphate | cytosol | 6.2.1.3 | EQW00_RS10915 or HMPREF9987_RS08950 or HMPREF9987_RS00590 | -
fatty-acid--CoA ligase (ISO15) | ATP + CoA + Fatty acid (Iso-C15:0) <-> AMP + fa3coa,Iso-C15:0 CoA Isopentadecanoyl-CoA + Diphosphate | cytosol | 6.2.1.3 | EQW00_RS10915 or HMPREF9987_RS00590 or HMPREF9987_RS08950 | -
fatty-acid--CoA ligase (ISO16) | ATP + CoA + Fatty acid (iso-C16:0) <-> AMP + fa6coa,Iso-C16:0 CoA Isohexadecanoyl-CoA + Diphosphate | cytosol | 6.2.1.3 | HMPREF9987_RS08950 or HMPREF9987_RS00590 or EQW00_RS10915 | -
fatty-acid--CoA ligase (ISO17) | ATP + CoA + Fatty acid (Iso-C17:0) <-> AMP + fa11coa, Iso-C17:0 CoA Isoheptadecanoyl-CoA + Diphosphate | cytosol | 6.2.1.3 | EQW00_RS10915 or HMPREF9987_RS08950 or HMPREF9987_RS00590 | -
3-hydroxyacyl-CoA dehydrogenase (acetoacetyl-CoA) | Acetoacetyl-CoA + H+ + NADH <-> (S)-3-hydroxybutanoyl-CoA(4-) + NAD+ | cytosol | 1.1.1.35 | ((EQW00_RS03020 or HMPREF9987_RS00475 or HMPREF9987_RS02280) and unknown gene) or (HMPREF9987_RS00475 or HMPREF9987_RS02280 or EQW00_RS03020) | -
3-hydroxyacyl-CoA dehydrogenase (3-oxohexanoyl-CoA) | 3-Oxohexanoyl-CoA + H+ + NADH <-> (S)-3-Hydroxyhexanoyl-CoA + NAD+ | cytosol | 1.1.1.35 | (unknown gene and (HMPREF9987_RS02280 or HMPREF9987_RS00475 or EQW00_RS03020)) or (HMPREF9987_RS02280 or HMPREF9987_RS00475 or EQW00_RS03020) | -
3-hydroxyacyl-CoA dehydrogenase (3-oxooctanoyl-CoA) | 3-Oxooctanoyl-CoA + H+ + NADH <-> (S)-3-Hydroxyoctanoyl-CoA + NAD+ | cytosol | 1.1.1.35 | (unknown gene and (EQW00_RS03020 or HMPREF9987_RS02280 or HMPREF9987_RS00475)) or (EQW00_RS03020 or HMPREF9987_RS00475 or HMPREF9987_RS02280) | -
3-hydroxyacyl-CoA dehydrogenase (3-oxodecanoyl-CoA) | 3-Oxodecanoyl-CoA + H+ + NADH <-> (S)-3-Hydroxydecanoyl-CoA + NAD+ | cytosol | 1.1.1.35 | (unknown gene and (EQW00_RS03020 or HMPREF9987_RS02280 or HMPREF9987_RS00475)) or (HMPREF9987_RS02280 or HMPREF9987_RS00475 or EQW00_RS03020) | -
3-hydroxyacyl-CoA dehydrogenase (3-oxododecanoyl-CoA) | 3-Oxododecanoyl-CoA + H+ + NADH <-> (S)-3-Hydroxydodecanoyl-CoA + NAD+ | cytosol | 1.1.1.35 | ((EQW00_RS03020 or HMPREF9987_RS00475 or HMPREF9987_RS02280) and unknown gene) or (EQW00_RS03020 or HMPREF9987_RS02280 or HMPREF9987_RS00475) | -
3-hydroxyacyl-CoA dehydrogenase (3-oxotetradecanoyl-CoA) | 3-Oxotetradecanoyl-CoA + H+ + NADH <-> (S)-3-Hydroxytetradecanoyl-CoA + NAD+ | cytosol | 1.1.1.35 | ((EQW00_RS03020 or HMPREF9987_RS00475 or HMPREF9987_RS02280) and unknown gene) or (EQW00_RS03020 or HMPREF9987_RS02280 or HMPREF9987_RS00475) | -
3-hydroxyacyl-CoA dehydrogenase (3-oxohexadecanoyl-CoA) | 3-oxopalmitoyl-CoA(4-) + H+ + NADH <-> (S)-3-Hydroxyhexadecanoyl-CoA + NAD+ | cytosol | 1.1.1.35 | (unknown gene and (EQW00_RS03020 or HMPREF9987_RS00475 or HMPREF9987_RS02280)) or (HMPREF9987_RS02280 or HMPREF9987_RS00475 or EQW00_RS03020) | -
3-hydroxyacyl-CoA dehydrogenase (2-Methylacetoacetyl-CoA) | (2S,3S)-3-hydroxy-2-methylbutanoyl-CoA(4-) + NAD+ <-> 2-methylacetoacetyl-CoA(4-) + H+ + NADH | cytosol | 1.1.1.35 | ((HMPREF9987_RS00475 or HMPREF9987_RS02280 or EQW00_RS03020) and unknown gene) or (EQW00_RS03020 or HMPREF9987_RS02280 or HMPREF9987_RS00475) | -
3-hydroxyadipyl-CoA dehydrogenase (NADH) | (3S)-3-Hydroxyadipyl-CoA + NAD+ -> H+ + NADH + 3-Oxoadipyl-CoA | cytosol | 1.1.1.35 | ((HMPREF9987_RS02280 or HMPREF9987_RS00475 or EQW00_RS03020) and unknown gene) or (EQW00_RS03020 or HMPREF9987_RS00475 or HMPREF9987_RS02280) | -
beta-ketoacyl-ACP synthase | Acetyl-ACP + H+ + Malonyl-[acyl-carrier protein] -> acyl carrier protein + Acetoacetyl-ACP + CO2 | cytosol | 2.3.1.41 | HMPREF9987_RS07325 and HMPREF9987_RS07320 | -
3-oxoacyl-[acyl-carrier-protein] reductase (n-C4:0) | Acetoacetyl-ACP + H+ + NADPH <-> (3R)-3-Hydroxyacyl-[acyl-carrier protein] + NADP+ | cytosol | 1.1.1.100 | HMPREF9987_RS05915 or HMPREF9987_RS09035 | -
3-hydroxyacyl-[acyl-carrier-protein] dehydratase (n-C4:0) | (3R)-3-Hydroxyacyl-[acyl-carrier protein] -> But-2-enoyl-[acyl-carrier protein] + H2O | cytosol | 4.2.1.59 | - | -
enoyl-[acyl-carrier-protein] reductase (NADH) (n-C4:0) | But-2-enoyl-[acyl-carrier protein] + H+ + NADH -> Butyryl-ACP (n-C4:0ACP) + NAD+ | cytosol | 1.3.1.9 | HMPREF9987_RS07175 | -
3-oxoacyl-[acyl-carrier-protein] synthase (n-C6:0) | Butyryl-ACP (n-C4:0ACP) + H+ + Malonyl-[acyl-carrier protein] -> 3-Oxohexanoyl-[acyl-carrier protein] + acyl carrier protein + CO2 | cytosol | 2.3.1.41 | HMPREF9987_RS07320 and HMPREF9987_RS07325 | -
3-oxoacyl-[acyl-carrier-protein] reductase (n-C6:0) | 3-Oxohexanoyl-[acyl-carrier protein] + H+ + NADPH <-> (R)-3-Hydroxyhexanoyl-[acyl-carrier protein] + NADP+ | cytosol | 1.1.1.100 | HMPREF9987_RS09035 or HMPREF9987_RS05915 | -
3-hydroxyacyl-[acyl-carrier-protein] dehydratase (n-C6:0) | (R)-3-Hydroxyhexanoyl-[acyl-carrier protein] -> H2O + trans-Hex-2-enoyl-[acyl-carrier protein] | cytosol | 4.2.1.59 | - | -
enoyl-[acyl-carrier-protein] reductase (NADH) (n-C6:0) | H+ + NADH + trans-Hex-2-enoyl-[acyl-carrier protein] -> Hexanoyl-ACP (n-C6:0ACP) + NAD+ | cytosol | 1.3.1.9 | HMPREF9987_RS07175 | -
3-oxoacyl-[acyl-carrier-protein] synthase (n-C8:0) | H+ + Hexanoyl-ACP (n-C6:0ACP) + Malonyl-[acyl-carrier protein] -> 3-Oxooctanoyl-[acyl-carrier protein] + acyl carrier protein + CO2 | cytosol | 2.3.1.41 | HMPREF9987_RS07320 and HMPREF9987_RS07325 | -
3-oxoacyl-[acyl-carrier-protein] reductase (n-C8:0) | 3-Oxooctanoyl-[acyl-carrier protein] + H+ + NADPH <-> (R)-3-Hydroxyoctanoyl-[acyl-carrier protein] + NADP+ | cytosol | 1.1.1.100 | HMPREF9987_RS05915 or HMPREF9987_RS09035 | -
3-hydroxyacyl-[acyl-carrier-protein] dehydratase (n-C8:0) | (R)-3-Hydroxyoctanoyl-[acyl-carrier protein] -> H2O + trans-Oct-2-enoyl-[acyl-carrier protein] | cytosol | 4.2.1.59 | - | -
enoyl-[acyl-carrier-protein] reductase (NADH) (n-C8:0) | H+ + NADH + trans-Oct-2-enoyl-[acyl-carrier protein] -> NAD+ + Octanoyl-ACP (n-C8:0ACP) | cytosol | 1.3.1.9 | HMPREF9987_RS07175 | -
3-oxoacyl-[acyl-carrier-protein] synthase (n-C10:0) | H+ + Malonyl-[acyl-carrier protein] + Octanoyl-ACP (n-C8:0ACP) -> 3-Oxodecanoyl-[acyl-carrier protein] + acyl carrier protein + CO2 | cytosol | 2.3.1.41 | HMPREF9987_RS07320 and HMPREF9987_RS07325 | -
3-oxoacyl-[acyl-carrier-protein] reductase (n-C10:0) | 3-Oxodecanoyl-[acyl-carrier protein] + H+ + NADPH <-> (R)-3-Hydroxydecanoyl-[acyl-carrier protein] + NADP+ | cytosol | 1.1.1.100 | HMPREF9987_RS05915 or HMPREF9987_RS09035 | -
3-hydroxyacyl-[acyl-carrier-protein] dehydratase (n-C10:0) | (R)-3-Hydroxydecanoyl-[acyl-carrier protein] -> H2O + trans-Dec-2-enoyl-[acyl-carrier protein] | cytosol | 4.2.1.59 | - | -
enoyl-[acyl-carrier-protein] reductase (NADH) (n-C10:0) | H+ + NADH + trans-Dec-2-enoyl-[acyl-carrier protein] -> Decanoyl-ACP (n-C10:0ACP) + NAD+ | cytosol | 1.3.1.9 | HMPREF9987_RS07175 | -
3-oxoacyl-[acyl-carrier-protein] synthase (n-C12:0) | Decanoyl-ACP (n-C10:0ACP) + H+ + Malonyl-[acyl-carrier protein] -> 3-Oxododecanoyl-[acyl-carrier protein] + acyl carrier protein + CO2 | cytosol | 2.3.1.41 | HMPREF9987_RS07325 and HMPREF9987_RS07320 | -
3-oxoacyl-[acyl-carrier-protein] reductase (n-C12:0) | 3-Oxododecanoyl-[acyl-carrier protein] + H+ + NADPH <-> (R)-3-Hydroxydodecanoyl-[acyl-carrier protein] + NADP+ | cytosol | 1.1.1.100 | HMPREF9987_RS09035 or HMPREF9987_RS05915 | -
3-hydroxyacyl-[acyl-carrier-protein] dehydratase (n-C12:0) | (R)-3-Hydroxydodecanoyl-[acyl-carrier protein] -> H2O + trans-Dodec-2-enoyl-[acyl-carrier protein] | cytosol | 4.2.1.59 | - | -
enoyl-[acyl-carrier-protein] reductase (NADH) (n-C12:0) | H+ + NADH + trans-Dodec-2-enoyl-[acyl-carrier protein] -> Dodecanoyl-ACP (n-C12:0ACP) + NAD+ | cytosol | 1.3.1.9 | HMPREF9987_RS07175 | -
3-oxoacyl-[acyl-carrier-protein] synthase (n-C14:0) | Dodecanoyl-ACP (n-C12:0ACP) + H+ + Malonyl-[acyl-carrier protein] -> 3-Oxotetradecanoyl-[acyl-carrier protein] + acyl carrier protein + CO2 | cytosol | 2.3.1.41 | HMPREF9987_RS07320 and HMPREF9987_RS07325 | -
3-oxoacyl-[acyl-carrier-protein] reductase (n-C14:0) | 3-Oxotetradecanoyl-[acyl-carrier protein] + H+ + NADPH <-> (R)-3-Hydroxytetradecanoyl-[acyl-carrier protein] + NADP+ | cytosol | 1.1.1.100 | HMPREF9987_RS05915 or HMPREF9987_RS09035 | -
3-hydroxyacyl-[acyl-carrier-protein] dehydratase (n-C14:0) | (R)-3-Hydroxytetradecanoyl-[acyl-carrier protein] -> H2O + trans-Tetradec-2-enoyl-[acyl-carrier protein] | cytosol | 4.2.1.59 | - | -
enoyl-[acyl-carrier-protein] reductase (NADH) (n-C14:0) | H+ + NADH + trans-Tetradec-2-enoyl-[acyl-carrier protein] -> Myristoyl-ACP (n-C14:0ACP) + NAD+ | cytosol | 1.3.1.9 | HMPREF9987_RS07175 | -
3-oxoacyl-[acyl-carrier-protein] synthase (n-C16:0) | H+ + Malonyl-[acyl-carrier protein] + Myristoyl-ACP (n-C14:0ACP) -> 3-Oxohexadecanoyl-[acyl-carrier protein] + acyl carrier protein + CO2 | cytosol | 2.3.1.41 | HMPREF9987_RS07320 and HMPREF9987_RS07325 | -
3-oxoacyl-[acyl-carrier-protein] reductase (n-C16:0) | 3-Oxohexadecanoyl-[acyl-carrier protein] + H+ + NADPH <-> R-3-hydroxypalmitoyl-[acyl-carrier protein] + NADP+ | cytosol | 1.1.1.100 | HMPREF9987_RS09035 or HMPREF9987_RS05915 | -
3-hydroxyacyl-[acyl-carrier-protein] dehydratase (n-C16:0) | R-3-hydroxypalmitoyl-[acyl-carrier protein] -> H2O + trans-Hexadec-2-enoyl-[acyl-carrier protein] | cytosol | 4.2.1.59 | - | -
enoyl-[acyl-carrier-protein] reductase (NADH) (n-C16:0) | H+ + NADH + trans-Hexadec-2-enoyl-[acyl-carrier protein] -> NAD+ + Palmitoyl-ACP (n-C16:0ACP) | cytosol | 1.3.1.9 | HMPREF9987_RS07175 | -
3-oxoacyl-[acyl-carrier-protein] synthase (n-C18:0) | H+ + Malonyl-[acyl-carrier protein] + Palmitoyl-ACP (n-C16:0ACP) -> 3-Oxooctadecanoyl-[acyl-carrier protein] + acyl carrier protein + CO2 | cytosol | 2.3.1.41 | HMPREF9987_RS07320 and HMPREF9987_RS07325 | -
3-oxoacyl-[acyl-carrier-protein] reductase (n-C18:0) | 3-Oxooctadecanoyl-[acyl-carrier protein] + H+ + NADPH <-> (R)-3-Hydroxyoctadecanoyl-[acyl-carrier protein] + NADP+ | cytosol | 1.1.1.100 | HMPREF9987_RS09035 or HMPREF9987_RS05915 | -
3-hydroxyacyl-[acyl-carrier-protein] dehydratase (n-C18:0) | (R)-3-Hydroxyoctadecanoyl-[acyl-carrier protein] -> H2O + trans-octadec-2-enoyl-[acyl-carrier protein] | cytosol | 4.2.1.59 | - | -
enoyl-[acyl-carrier-protein] reductase (NADH) (n-C18:0) | H+ + NADH + trans-octadec-2-enoyl-[acyl-carrier protein] -> NAD+ + Octadecanoyl-ACP (n-C18:0ACP) | cytosol | 1.3.1.9 | HMPREF9987_RS07175 | -
Palmitoyl Coenzyme A Hydrolase | arachidyl coenzyme A + H2O <-> arachidate + CoA + H+ | cytosol | - | menI | -

Genes: HMPREF9987_RS05915, HMPREF9987_RS09035, HMPREF9987_RS07320, HMPREF9987_RS07325, HMPREF9987_RS07175, HMPREF9987_RS00480, EQW00_RS10915, HMPREF9987_RS00590, HMPREF9987_RS08950, EQW00_RS03020, HMPREF9987_RS00475, HMPREF9987_RS02280, menI

Subsystem: Fatty acid synthesis